Path2Models BMID000000141482: Tetracycline biosynthesis
Organism: Chlamydia trachomatis (strain L2c)
1 reaction and 4 genes.
The model assigns no subsystems; reactions are grouped by the KEGG pathway of their KEGG reaction, so a group may be only a fragment of its pathway. Arrows are two-way because the pipeline did not curate directions.

1. Acetyl-CoA:carbon-dioxide ligase (ADP-forming), EC 6.4.1.2
   H(+) + malonyl-CoA(5-) + ADP + phosphate <=> acetyl-CoA(4-) + ATP + bicarbonate  (intracellular)
   Genes: CTL2C_290 or CTL2C_374 or CTL2C_414 or CTL2C_588